Degradation of aromatic compounds - Dactylosporangium vinaceum NRRL B-16297
KEGG pathway dvc01220
Organism: Dactylosporangium vinaceum NRRL B-16297 (Prokaryotes > Bacteria > Actinomycetota > Dactylosporangium)
The steps and any description are KEGG's general ones. This genome's genes are matched to them by orthology.
Class: Pathway map

Microorganisms are known to be capable of degrading diverse chemical substances including man-made chemicals in the environment that are mostly aromatic compounds. This diagram illustrates combination patterns of reaction modules for biodegradation of aromatic compounds, consisting of three main types of ring dihydroxylation modules, followed by meta- or ortho-cleavage modules, together with an optional preprocessing module for converting methyl group to carboxyl group on the aromatic ring.

Reactions:
* 2-Hydroxymuconate <=> gamma-Oxalocrotonate (R03966, EC 5.3.2.6). Catalysed by 4-oxalocrotonate tautomerase: Dvina_14525, Dvina_25075.
* Acetaldehyde => Acetyl-CoA. Acetaldehyde + CoA + NAD+ <=> Acetyl-CoA + NADH + H+ (R00228, EC 1.2.1.10). Catalysed by acetaldehyde dehydrogenase / alcohol dehydrogenase: adhE (Dvina_23495).
* 2-Hydroxy-5-methyl-cis,cis-muconate <=> 2-Oxo-5-methyl-cis-muconate (R05389, EC 5.3.2.6). Catalysed by 4-oxalocrotonate tautomerase: Dvina_14525, Dvina_25075.
* trans-Cinnamate => cis-3-(3-Carboxyethenyl)-3,5-cyclohexadiene-1,2-diol. trans-Cinnamate + Oxygen + NADH + H+ <=> cis-3-(3-Carboxyethenyl)-3,5-cyclohexadiene-1,2-diol + NAD+ (R06783, EC 1.14.12.19). Catalysed by 3-phenylpropionate/trans-cinnamate dioxygenase ferredoxin reductase component: Dvina_46285; 3-phenylpropionate/trans-cinnamate dioxygenase ferredoxin component: Dvina_10230.
* trans-3-Hydroxycinnamate => trans-2,3-Dihydroxycinnamate. trans-3-Hydroxycinnamate + Oxygen + NADH + H+ <=> trans-2,3-Dihydroxycinnamate + H2O + NAD+ (R06787, EC 1.14.13.127). Catalysed by 3-(3-hydroxy-phenyl)propionate hydroxylase: Dvina_13125.
* p-Tolualdehyde => Toluate. p-Tolualdehyde + NADP+ + H2O <=> Toluate + NADPH + H+ (R05289, EC 1.2.1.28). Catalysed by benzaldehyde dehydrogenase (NAD): Dvina_10190.
* 2-Methylbenzaldehyde => o-Toluate. 2-Methylbenzaldehyde + NADP+ + H2O <=> o-Toluate + NADPH + H+ (R05663, EC 1.2.1.28). Catalysed by benzaldehyde dehydrogenase (NAD): Dvina_10190.
* 3-Methylbenzaldehyde => m-Methylbenzoate. 3-Methylbenzaldehyde + NADP+ + H2O <=> m-Methylbenzoate + NADPH + H+ (R05664, EC 1.2.1.28). Catalysed by benzaldehyde dehydrogenase (NAD): Dvina_10190.
* 2-Oxo-2,3-dihydrofuran-5-acetate => 3-Oxoadipate. 2-Oxo-2,3-dihydrofuran-5-acetate + H2O <=> 3-Oxoadipate (R02991, EC 3.1.1.24). Catalysed by 3-oxoadipate enol-lactonase: Dvina_03400, pcaD (Dvina_36585); 3-oxoadipate enol-lactonase / 4-carboxymuconolactone decarboxylase: pcaC (Dvina_30725).
* Benzaldehyde => Benzoate. Benzaldehyde + NAD+ + H2O <=> Benzoate + NADH + H+ (R01419, EC 1.2.1.28). Catalysed by benzaldehyde dehydrogenase (NAD): Dvina_10190.
* 3,4-Dihydroxybenzoate => 3-Carboxy-cis,cis-muconate. 3,4-Dihydroxybenzoate + Oxygen <=> 3-Carboxy-cis,cis-muconate (R01631, EC 1.13.11.3). Catalysed by protocatechuate 3,4-dioxygenase, alpha subunit: pcaG (Dvina_33115); protocatechuate 3,4-dioxygenase, beta subunit: pcaH (Dvina_33120).
* 3-Carboxy-cis,cis-muconate => 2-Carboxy-2,5-dihydro-5-oxofuran-2-acetate. 2-Carboxy-2,5-dihydro-5-oxofuran-2-acetate <=> 3-Carboxy-cis,cis-muconate (R03307, EC 5.5.1.2). Catalysed by 3-carboxy-cis,cis-muconate cycloisomerase: Dvina_10185, Dvina_28965, Dvina_30720.
* 2-Carboxy-2,5-dihydro-5-oxofuran-2-acetate => 2-Oxo-2,3-dihydrofuran-5-acetate. 2-Carboxy-2,5-dihydro-5-oxofuran-2-acetate <=> 2-Oxo-2,3-dihydrofuran-5-acetate + CO2 (R03470, EC 4.1.1.44). Catalysed by 4-carboxymuconolactone decarboxylase: Dvina_17445; 3-oxoadipate enol-lactonase / 4-carboxymuconolactone decarboxylase: pcaC.
* 4-Hydroxybenzoate => 3,4-Dihydroxybenzoate. 4-Hydroxybenzoate + Oxygen + NADPH + H+ <=> 3,4-Dihydroxybenzoate + NADP+ + H2O (R01298, EC 1.14.13.2). Catalysed by p-hydroxybenzoate 3-monooxygenase: Dvina_33125.
* 3-Hydroxybenzaldehyde => 3-Hydroxybenzoate. 3-Hydroxybenzaldehyde + NAD+ + H2O <=> 3-Hydroxybenzoate + NADH + H+ (R07667, EC 1.2.1.28). Catalysed by benzaldehyde dehydrogenase (NAD): Dvina_10190.
* Phenol => 4-Hydroxybenzoate. 4-Hydroxybenzoate <=> Phenol + CO2 (R01238, EC 4.1.1.61). Catalysed by flavin prenyltransferase: Dvina_00730.
* epsilon-Caprolactone => 6-Hydroxyhexanoic acid. epsilon-Caprolactone + H2O <=> 6-Hydroxyhexanoic acid (R03751, EC 3.1.1.17, 3.1.1.83). Catalysed by gluconolactonase: Dvina_24535; epsilon-lactone hydrolase: Dvina_29365.
* 2,4-Dichlorophenol => 3,5-Dichlorocatechol. 2,4-Dichlorophenol + Oxygen + NADPH + H+ <=> 3,5-Dichlorocatechol + NADP+ + H2O (R03997, EC 1.14.13.20). Catalysed by 2,4-dichlorophenol 6-monooxygenase: Dvina_24335, Dvina_29130.
* 4-Chlorophenol => 4-Chlorocatechol. 4-Chlorophenol + Oxygen + NADPH + H+ <=> 4-Chlorocatechol + NADP+ + H2O (R05441, EC 1.14.13.20). Catalysed by 2,4-dichlorophenol 6-monooxygenase: Dvina_24335, Dvina_29130.
* (4R,7R)-4-Isopropenyl-7-methyl-2-oxo-oxepanone => (3R)-6-Hydroxy-3-isopropenyl-heptanoate. (4R,7R)-4-Isopropenyl-7-methyl-2-oxo-oxepanone + H2O <=> (3R)-6-Hydroxy-3-isopropenyl-heptanoate (R06390, EC 3.1.1.83). Catalysed by epsilon-lactone hydrolase: Dvina_29365.
* 3-(3-Hydroxyphenyl)propanoic acid => 3-(2,3-Dihydroxyphenyl)propanoate. 3-(3-Hydroxyphenyl)propanoic acid + Oxygen + NADH + H+ <=> 3-(2,3-Dihydroxyphenyl)propanoate + H2O + NAD+ (R06786, EC 1.14.13.127). Catalysed by 3-(3-hydroxy-phenyl)propionate hydroxylase: Dvina_13125.
* Phenylpropanoate => cis-3-(Carboxy-ethyl)-3,5-cyclo-hexadiene-1,2-diol. Phenylpropanoate + Oxygen + NADH + H+ <=> cis-3-(Carboxy-ethyl)-3,5-cyclo-hexadiene-1,2-diol + NAD+ (R06782, EC 1.14.12.19). Catalysed by 3-phenylpropionate/trans-cinnamate dioxygenase ferredoxin reductase component: Dvina_46285; 3-phenylpropionate/trans-cinnamate dioxygenase ferredoxin component: Dvina_10230.
* 1-Hydroxymethylnaphthalene => 1-Naphthaldehyde. 1-Hydroxymethylnaphthalene + NAD+ <=> 1-Naphthaldehyde + NADH + H+ (R06917, EC 1.1.1.1). Catalysed by S-(hydroxymethyl)glutathione dehydrogenase / alcohol dehydrogenase: Dvina_42745; acetaldehyde dehydrogenase / alcohol dehydrogenase: adhE.
* (2-Naphthyl)methanol => 2-Naphthaldehyde. (2-Naphthyl)methanol + NAD+ <=> 2-Naphthaldehyde + NADH + H+ (R06927, EC 1.1.1.1). Catalysed by S-(hydroxymethyl)glutathione dehydrogenase / alcohol dehydrogenase: Dvina_42745; acetaldehyde dehydrogenase / alcohol dehydrogenase: adhE.
